Pentose phosphate pathway in Mus musculus
Subsystem of mitoMAP (inclusive Mouse-GEM GPR patch) (james-os/Metabolic-pipeline), a genome-scale metabolic model of Mus musculus. It holds 8 reactions and 17 genes.

reaction | equation | compartment | EC | gene rule | PMID
G6PDH2r beta-D-Glucose 6-phosphate + NADP+ --> D-Glucono-1,5-lactone 6-phosphate + NADPH + H+ | D-Glucose 6-phosphate + NADP => D-Glucono-1,5-lactone 6-phosphate + H + NADPH | cytosol | 1.1.1.363, 1.1.1.49 | (G6pd2 or ENSG00000160211) or G6pdx | -
PGL D-Glucono-1,5-lactone 6-phosphate + H2O --> 6-Phospho-D-gluconate | D-Glucono-1,5-lactone 6-phosphate + H2O => 6-Phospho-D-gluconate + H | cytosol | 3.1.1.31 | Pgls or ENSG00000130313 | -
GND 6-Phospho-D-gluconate + NADP+ --> D-Ribulose 5-phosphate + CO2 + NADPH + H+ | 6-Phospho-D-gluconate + NADP <=> CO2 + NADPH + D-Ribulose 5-phosphate | cytosol | 1.1.1.351, 1.1.1.44 | Pgd or ENSG00000142657 | -
RPI D-Ribose 5-phosphate --> D-Ribulose 5-phosphate | D-Ribose 5-phosphate <=> D-Ribulose 5-phosphate | cytosol | 5.3.1.6 | Rpia or ENSG00000153574 | -
RPE D-Ribulose 5-phosphate --> D-Xylulose 5-phosphate | D-Ribulose 5-phosphate <=> D-Xylulose 5-phosphate | cytosol | 5.1.3.1 | Rpe or ENSG00000235376 | -
TKT1 D-Ribose 5-phosphate + D-Xylulose 5-phosphate --> Sedoheptulose 7-phosphate + D-Glyceraldehyde 3-phosphate | D-Ribose 5-phosphate + D-Xylulose 5-phosphate <=> D-Glyceraldehyde 3-phosphate + Sedoheptulose 7-phosphate | cytosol | 2.2.1.1 | ((Tkt or ENSG00000163931) or Tktl1) or Tktl2 | -
TALA Sedoheptulose 7-phosphate + D-Glyceraldehyde 3-phosphate --> D-Erythrose 4-phosphate + beta-D-Fructose 6-phosphate | D-Glyceraldehyde 3-phosphate + Sedoheptulose 7-phosphate <=> D-Erythrose 4-phosphate + D-Fructose 6-phosphate | cytosol | 2.2.1.2 | Taldo1 or ENSG00000177156 | -
TKT2 D-Erythrose 4-phosphate + D-Xylulose 5-phosphate --> beta-D-Fructose 6-phosphate + D-Glyceraldehyde 3-phosphate | D-Erythrose 4-phosphate + D-Xylulose 5-phosphate <=> D-Fructose 6-phosphate + D-Glyceraldehyde 3-phosphate | cytosol | 2.2.1.1 | ((Tkt or ENSG00000163931) or Tktl1) or Tktl2 | -

Genes: G6pd2, ENSG00000160211, G6pdx, Pgls, ENSG00000130313, Pgd, ENSG00000142657, Rpia, ENSG00000153574, Rpe, ENSG00000235376, Tkt, ENSG00000163931, Tktl1, Tktl2, Taldo1, ENSG00000177156